# Biosynthesis of various other secondary metabolites - Pseudomonas aeruginosa PAO581
KEGG pathway paeo00997
Organism: Pseudomonas aeruginosa PAO581 (Prokaryotes > Bacteria > other Gammaproteobacteria > Pseudomonas)
Derived from the reference map by orthology, which does not show that the pathway is active here.
Class: Metabolism > Biosynthesis of other secondary metabolites

[Paerucumarin biosynthesis, tyrosine => paerucumarin (module M01068, complete in this genome)]
Step 1: L-Tyrosine => (2S)-3-(4-Hydroxyphenyl)-2-isocyanopropanoate. L-Tyrosine + D-Ribulose 5-phosphate <=> (2S)-3-(4-Hydroxyphenyl)-2-isocyanopropanoate + Hydroxyacetone + Formaldehyde + Orthophosphate + H2O (R12150, EC 4.1.99.24). Catalysed by L-tyrosine isonitrile synthase: M801_2326.
Step 2: (2S)-3-(4-Hydroxyphenyl)-2-isocyanopropanoate => (2E)-3-(4-Hydroxyphenyl)-2-isocyanoprop-2-enoate. (2S)-3-(4-Hydroxyphenyl)-2-isocyanopropanoate + 2-Oxoglutarate + Oxygen <=> (2E)-3-(4-Hydroxyphenyl)-2-isocyanoprop-2-enoate + Succinate + CO2 + H2O (R12081, EC 1.14.20.9). Catalysed by L-tyrosine isonitrile desaturase/decarboxylase: pvcB (M801_2327).
Step 3: (2E)-3-(4-Hydroxyphenyl)-2-isocyanoprop-2-enoate <=> Paerucumarin (R12884). Catalysed by paerucumarin biosynthesis protein PvcC: M801_2328; paerucumarin biosynthesis protein PvcD: M801_2329.

[Modules complete in this genome]
- Paerucumarin biosynthesis, tyrosine => paerucumarin (M01068)
